Organism: Rattus norvegicus
Category: Metabolic
Propagated by homology from PW022367

## Description
A triglyceride (TG, triacylglycerol, TAG, or triacylglyceride) is an ester derived from glycerol and three fatty acids. Triglycerides are the main constituents of body fat in humans and other animals, as well as vegetable fat. They are also present in the blood to enable the bidirectional transference of adipose fat and blood glucose from the liver, and are a major component of human skin oils (Wikipedia). De novo biosynthesis of triglycerides is also known as the phosphatidic acid pathway, and it is mainly associated with the liver and adipose tissue. All membrane-localized enzymes are coloured dark green in the image. First, dihydroxyacetone phosphate (or glycerone phosphate) from glycolysis is used by the cytosolic enzyme glycerol-3-phosphate dehydrogenase [NAD(+)] to synthesize sn-glycerol 3-phosphate. Second, the mitochondrial outer membrane enzyme glycerol-3-phosphate acyltransferase esterifies an acyl-group to the sn-1 position of sn-glycerol 3-phosphate to form 1-acyl-sn-glycerol 3-phosphate (lysophosphatidic acid or LPA). The next three steps are localized to the endoplasmic reticulum membrane. The enzyme 1-acyl-sn-glycerol-3-phosphate acyltransferase converts LPA into phosphatidic acid (1,2-diacyl-sn-glycerol 3-phosphate) by esterifying an acyl-group to the sn-2 position of the glycerol backbone. Next, magnesium-dependent phosphatidate phosphatase catalyzes the conversion of phosphatidic acid into diacylglycerol. Last, the enzyme diacylglycerol O-acyltransferase synthesizes triacylglycerol from diacylglycerol and a fatty acyl-CoA.

## Proteins
Glycerol-3-phosphate dehydrogenase [NAD(+)] (Gpd1l, D3ZAP9); Glycerol-3-phosphate acyltransferase 2, mitochondrial (Gpat2, D3ZI76); 1-acylglycerol-3-phosphate O-acyltransferase 1; Lipin 2; Diacylglycerol O-acyltransferase 1 (Dgat1, Q9ERM3)

## Metabolites
Arachidonyl-CoA; Clupanodonoyl-CoA; Coenzyme A; DG(16:1(9Z)/20:4(5Z,8Z,11Z,14Z)/0:0); Dihydroxyacetone phosphate; Glycerol 3-phosphate; Hydrogen Ion; LPA(16:1(9Z)/0:0); NAD; NADH; PA(16:1(9Z)/20:4(5Z,8Z,11Z,14Z)); Palmitoleyl-CoA; Phosphate; TG(16:1(9Z)/20:4(5Z,8Z,11Z,14Z)/22:5(7Z,10Z,13Z,16Z,19Z)); Water

## Reactions and transport
1. NADH + Dihydroxyacetone phosphate + Hydrogen Ion => NAD + Glycerol 3-phosphate; catalyst: Glycerol-3-phosphate dehydrogenase [NAD(+)], cytoplasmic (Gpd1l)
2. Palmitoleyl-CoA + Glycerol 3-phosphate => Coenzyme A + LPA(16:1(9Z)/0:0); catalyst: Glycerol-3-phosphate acyltransferase 2, mitochondrial (Gpat2)
3. Transport: LPA(16:1(9Z)/0:0) [Mitochondrial Outer Membrane] => LPA(16:1(9Z)/0:0) [Endoplasmic Reticulum Membrane]
4. LPA(16:1(9Z)/0:0) + Arachidonyl-CoA => Coenzyme A + PA(16:1(9Z)/20:4(5Z,8Z,11Z,14Z)); catalyst: 1-acylglycerol-3-phosphate O-acyltransferase 1
5. Water + PA(16:1(9Z)/20:4(5Z,8Z,11Z,14Z)) => DG(16:1(9Z)/20:4(5Z,8Z,11Z,14Z)/0:0) + Phosphate; catalyst: Lipin 2
6. Clupanodonoyl-CoA + DG(16:1(9Z)/20:4(5Z,8Z,11Z,14Z)/0:0) => Coenzyme A + TG(16:1(9Z)/20:4(5Z,8Z,11Z,14Z)/22:5(7Z,10Z,13Z,16Z,19Z)); catalyst: Diacylglycerol O-acyltransferase (Dgat1)

## Linked pathways
Glycolysis via Dihydroxyacetone phosphate

Pathway: De Novo Triacylglycerol Biosynthesis TG(16:1(9Z)/20:4(5Z,8Z,11Z,14Z)/22:5(7Z,10Z,13Z,16Z,19Z)) (SMP0089740, PW090760)